One subsystem of E. coli iJR904 (bioasp/meneco-pp), a genome-scale metabolic model of an organism or community that the file does not name: 10 reactions.
The model file names no subsystems; reactions are grouped by the subsystem or pathway that their identifiers have in BiGG, VMH, KEGG or MetaCyc, so a group may be only a fragment of its pathway.

reaction | equation | compartment | EC | gene rule | PMID
2-Oxogluterate dehydrogenase | 2-Oxoglutarate + CoA + NAD+ => CO2 + Succinyl-CoA + NADH | cytosol | 1.2.1.52, 1.2.4.2, 1.8.1.4 | - | -
Aconitate hydratase | Citrate <=> Isocitrate | cytosol | 4.2.1.3 | - | -
Citrate lyase | Citrate => Acetate + Oxaloacetate | cytosol | 4.1.3.6 | - | -
Citrate synthase | Acetyl-CoA + H2O + Oxaloacetate => H+ + Citrate + CoA | cytosol | 2.3.3.1, 2.3.3.16, 2.3.3.3 | - | -
Malate dehydrogenase | mal-L + NAD+ <=> H+ + Oxaloacetate + NADH | cytosol | 1.1.1.299, 1.1.1.37 | - | -
Fumarate reductase | Fumarate + Menaquinol 8 => Succinate + Menaquinone 8 | cytosol | - | - | -
Malate dehydrogenase (menaquinone 8 as acceptor) | mal-L + Menaquinone 8 => Menaquinol 8 + Oxaloacetate | cytosol | - | - | -
SUCD1i | FAD + Succinate => FADH2 + Fumarate | cytosol | - | - | -
Fumarase | Fumarate + H2O <=> mal-L | cytosol | 4.2.1.2 | - | -
Malate dehydrogenase (ubiquinone 8 as acceptor) | mal-L + Ubiquinone-8 => Ubiquinol-8 + Oxaloacetate | cytosol | - | - | -

Subsystem: Citric Acid Cycle